# Fatty acid metabolism - Paenibacillus sp. CAA11
KEGG pathway pacl01212
Organism: Paenibacillus sp. CAA11 (Prokaryotes > Bacteria > Bacilli > Paenibacillus)
Genes are placed on KEGG's reference pathway by orthology. The organism may not use every step.
Only part of this genome's gene assignments is listed here.
Class: Pathway map

## Fatty acid biosynthesis, elongation (module M00083, complete in this genome)
Step 1: Acetyl-[acyl-carrier protein] + Malonyl-[acyl-carrier protein] => Acetoacetyl-[acp]. Acetyl-[acyl-carrier protein] + Malonyl-[acyl-carrier protein] <=> Acetoacetyl-[acp] + CO2 + Acyl-carrier protein (R04355, EC 2.3.1.179). Catalysed by 3-oxoacyl-[acyl-carrier-protein] synthase II: fabF (DCC85_08535), fabF (DCC85_10230).
Step 2: Acetoacetyl-[acp] => (3R)-3-Hydroxybutanoyl-[acyl-carrier protein]. (3R)-3-Hydroxybutanoyl-[acyl-carrier protein] + NADP+ <=> Acetoacetyl-[acp] + NADPH + H+ (R04533, EC 1.1.1.100). Catalysed by 3-oxoacyl-[acyl-carrier protein] reductase: DCC85_04300.
Step 3: (3R)-3-Hydroxybutanoyl-[acyl-carrier protein] => But-2-enoyl-[acyl-carrier protein]. (3R)-3-Hydroxybutanoyl-[acyl-carrier protein] <=> But-2-enoyl-[acyl-carrier protein] + H2O (R04428, EC 4.2.1.59). Catalysed by 3-hydroxyacyl-[acyl-carrier-protein] dehydratase: fabZ (DCC85_20230), fabZ (DCC85_21475).
Step 4: But-2-enoyl-[acyl-carrier protein] => Butyryl-[acp]. Butyryl-[acp] + NAD+ <=> But-2-enoyl-[acyl-carrier protein] + NADH + H+ (R04429, EC 1.3.1.9). Catalysed by enoyl-[acyl-carrier protein] reductase I: fabI (DCC85_03400). Alternatively: Butyryl-[acp] + NADP+ <=> But-2-enoyl-[acyl-carrier protein] + NADPH + H+ (R04430, EC 1.3.1.10). Catalysed by enoyl-[acyl-carrier protein] reductase I: fabI.
Step 5: Butyryl-[acp] + Malonyl-[acyl-carrier protein] => 3-Oxohexanoyl-[acp]. Butyryl-[acp] + Malonyl-[acyl-carrier protein] <=> 3-Oxohexanoyl-[acp] + CO2 + Acyl-carrier protein (R04952, EC 2.3.1.179). Catalysed by 3-oxoacyl-[acyl-carrier-protein] synthase II: fabF.
Step 6: 3-Oxohexanoyl-[acp] => (3R)-3-Hydroxyhexanoyl-[acyl-carrier protein]. (3R)-3-Hydroxyhexanoyl-[acyl-carrier protein] + NADP+ <=> 3-Oxohexanoyl-[acp] + NADPH + H+ (R04953, EC 1.1.1.100). Catalysed by 3-oxoacyl-[acyl-carrier protein] reductase: DCC85_04300.
Step 7: (3R)-3-Hydroxyhexanoyl-[acyl-carrier protein] => trans-Hex-2-enoyl-[acp]. (3R)-3-Hydroxyhexanoyl-[acyl-carrier protein] <=> trans-Hex-2-enoyl-[acp] + H2O (R04954, EC 4.2.1.59). Catalysed by 3-hydroxyacyl-[acyl-carrier-protein] dehydratase: fabZ.
Step 8: trans-Hex-2-enoyl-[acp] => Hexanoyl-[acp]. Hexanoyl-[acp] + NAD+ <=> trans-Hex-2-enoyl-[acp] + NADH + H+ (R04955, EC 1.3.1.9). Catalysed by enoyl-[acyl-carrier protein] reductase I: fabI. Alternatively: Hexanoyl-[acp] + NADP+ <=> trans-Hex-2-enoyl-[acp] + NADPH + H+ (R04956, EC 1.3.1.10). Catalysed by enoyl-[acyl-carrier protein] reductase I: fabI.
Step 9: Hexanoyl-[acp] + Malonyl-[acyl-carrier protein] => 3-Oxooctanoyl-[acp]. Hexanoyl-[acp] + Malonyl-[acyl-carrier protein] <=> 3-Oxooctanoyl-[acp] + CO2 + Acyl-carrier protein (R04957, EC 2.3.1.179). Catalysed by 3-oxoacyl-[acyl-carrier-protein] synthase II: fabF.
Step 10: 3-Oxooctanoyl-[acp] => (3R)-3-Hydroxyoctanoyl-[acyl-carrier protein]. (3R)-3-Hydroxyoctanoyl-[acyl-carrier protein] + NADP+ <=> 3-Oxooctanoyl-[acp] + NADPH + H+ (R04536, EC 1.1.1.100). Catalysed by 3-oxoacyl-[acyl-carrier protein] reductase: DCC85_04300.
Step 11: (3R)-3-Hydroxyoctanoyl-[acyl-carrier protein] => trans-Oct-2-enoyl-[acp]. (3R)-3-Hydroxyoctanoyl-[acyl-carrier protein] <=> trans-Oct-2-enoyl-[acp] + H2O (R04537, EC 4.2.1.59). Catalysed by 3-hydroxyacyl-[acyl-carrier-protein] dehydratase: fabZ.
Step 12: trans-Oct-2-enoyl-[acp] => Octanoyl-[acp]. Octanoyl-[acp] + NAD+ <=> trans-Oct-2-enoyl-[acp] + NADH + H+ (R04958, EC 1.3.1.9). Catalysed by enoyl-[acyl-carrier protein] reductase I: fabI. Alternatively: Octanoyl-[acp] + NADP+ <=> trans-Oct-2-enoyl-[acp] + NADPH + H+ (R04959, EC 1.3.1.10). Catalysed by enoyl-[acyl-carrier protein] reductase I: fabI.
Step 13: Octanoyl-[acp] + Malonyl-[acyl-carrier protein] => 3-Oxodecanoyl-[acp]. Octanoyl-[acp] + Malonyl-[acyl-carrier protein] <=> 3-Oxodecanoyl-[acp] + CO2 + Acyl-carrier protein (R04960, EC 2.3.1.179). Catalysed by 3-oxoacyl-[acyl-carrier-protein] synthase II: fabF.
Step 14: 3-Oxodecanoyl-[acp] => (3R)-3-Hydroxydecanoyl-[acyl-carrier protein]. (3R)-3-Hydroxydecanoyl-[acyl-carrier protein] + NADP+ <=> 3-Oxodecanoyl-[acp] + NADPH (R04534, EC 1.1.1.100). Catalysed by 3-oxoacyl-[acyl-carrier protein] reductase: DCC85_04300.
Step 15: (3R)-3-Hydroxydecanoyl-[acyl-carrier protein] => trans-Dec-2-enoyl-[acp]. (3R)-3-Hydroxydecanoyl-[acyl-carrier protein] <=> trans-Dec-2-enoyl-[acp] + H2O (R04535, EC 4.2.1.59). Catalysed by 3-hydroxyacyl-[acyl-carrier-protein] dehydratase: fabZ.
Step 16: trans-Dec-2-enoyl-[acp] => Decanoyl-[acp]. Decanoyl-[acp] + NAD+ <=> trans-Dec-2-enoyl-[acp] + NADH + H+ (R04961, EC 1.3.1.9). Catalysed by enoyl-[acyl-carrier protein] reductase I: fabI. Alternatively: Decanoyl-[acp] + NADP+ <=> trans-Dec-2-enoyl-[acp] + NADPH + H+ (R04962, EC 1.3.1.10). Catalysed by enoyl-[acyl-carrier protein] reductase I: fabI.
Step 17: Decanoyl-[acp] + Malonyl-[acyl-carrier protein] => 3-Oxododecanoyl-[acp]. Decanoyl-[acp] + Malonyl-[acyl-carrier protein] <=> 3-Oxododecanoyl-[acp] + CO2 + Acyl-carrier protein (R04963, EC 2.3.1.179). Catalysed by 3-oxoacyl-[acyl-carrier-protein] synthase II: fabF.
Step 18: 3-Oxododecanoyl-[acp] => (3R)-3-Hydroxydodecanoyl-[acyl-carrier protein]. (3R)-3-Hydroxydodecanoyl-[acyl-carrier protein] + NADP+ <=> 3-Oxododecanoyl-[acp] + NADPH + H+ (R04964, EC 1.1.1.100). Catalysed by 3-oxoacyl-[acyl-carrier protein] reductase: DCC85_04300.
Step 19: (3R)-3-Hydroxydodecanoyl-[acyl-carrier protein] => trans-Dodec-2-enoyl-[acp]. (3R)-3-Hydroxydodecanoyl-[acyl-carrier protein] <=> trans-Dodec-2-enoyl-[acp] + H2O (R04965, EC 4.2.1.59). Catalysed by 3-hydroxyacyl-[acyl-carrier-protein] dehydratase: fabZ.
Step 20: trans-Dodec-2-enoyl-[acp] => Dodecanoyl-[acyl-carrier protein]. Dodecanoyl-[acyl-carrier protein] + NAD+ <=> trans-Dodec-2-enoyl-[acp] + NADH + H+ (R04724, EC 1.3.1.9). Catalysed by enoyl-[acyl-carrier protein] reductase I: fabI. Alternatively: Dodecanoyl-[acyl-carrier protein] + NADP+ <=> trans-Dodec-2-enoyl-[acp] + NADPH + H+ (R04725, EC 1.3.1.10). Catalysed by enoyl-[acyl-carrier protein] reductase I: fabI.
Step 21: Dodecanoyl-[acyl-carrier protein] + Malonyl-[acyl-carrier protein] => 3-Oxotetradecanoyl-[acp]. Dodecanoyl-[acyl-carrier protein] + Malonyl-[acyl-carrier protein] <=> 3-Oxotetradecanoyl-[acp] + CO2 + Acyl-carrier protein (R04726, EC 2.3.1.179). Catalysed by 3-oxoacyl-[acyl-carrier-protein] synthase II: fabF.
Step 22: 3-Oxotetradecanoyl-[acp] => (3R)-3-Hydroxytetradecanoyl-[acyl-carrier protein]. (3R)-3-Hydroxytetradecanoyl-[acyl-carrier protein] + NADP+ <=> 3-Oxotetradecanoyl-[acp] + NADPH + H+ (R04566, EC 1.1.1.100). Catalysed by 3-oxoacyl-[acyl-carrier protein] reductase: DCC85_04300.
Step 23: (3R)-3-Hydroxytetradecanoyl-[acyl-carrier protein] => trans-Tetradec-2-enoyl-[acp]. (3R)-3-Hydroxytetradecanoyl-[acyl-carrier protein] <=> trans-Tetradec-2-enoyl-[acp] + H2O (R04568, EC 4.2.1.59). Catalysed by 3-hydroxyacyl-[acyl-carrier-protein] dehydratase: fabZ.
Step 24: trans-Tetradec-2-enoyl-[acp] => Tetradecanoyl-[acp]. Tetradecanoyl-[acp] + NAD+ <=> trans-Tetradec-2-enoyl-[acp] + NADH + H+ (R04966, EC 1.3.1.9). Catalysed by enoyl-[acyl-carrier protein] reductase I: fabI. Alternatively: Tetradecanoyl-[acp] + NADP+ <=> trans-Tetradec-2-enoyl-[acp] + NADPH + H+ (R04967, EC 1.3.1.10). Catalysed by enoyl-[acyl-carrier protein] reductase I: fabI.
Step 25: Tetradecanoyl-[acp] + Malonyl-[acyl-carrier protein] => 3-Oxohexadecanoyl-[acp]. Tetradecanoyl-[acp] + Malonyl-[acyl-carrier protein] <=> 3-Oxohexadecanoyl-[acp] + CO2 + Acyl-carrier protein (R04968, EC 2.3.1.179). Catalysed by 3-oxoacyl-[acyl-carrier-protein] synthase II: fabF.
Step 26: 3-Oxohexadecanoyl-[acp] => (3R)-3-Hydroxypalmitoyl-[acyl-carrier protein]. (3R)-3-Hydroxypalmitoyl-[acyl-carrier protein] + NADP+ <=> 3-Oxohexadecanoyl-[acp] + NADPH + H+ (R04543, EC 1.1.1.100). Catalysed by 3-oxoacyl-[acyl-carrier protein] reductase: DCC85_04300.
Step 27: (3R)-3-Hydroxypalmitoyl-[acyl-carrier protein] => trans-Hexadec-2-enoyl-[acp]. (3R)-3-Hydroxypalmitoyl-[acyl-carrier protein] <=> trans-Hexadec-2-enoyl-[acp] + H2O (R04544, EC 4.2.1.59). Catalysed by 3-hydroxyacyl-[acyl-carrier-protein] dehydratase: fabZ.
Step 28: trans-Hexadec-2-enoyl-[acp] => Hexadecanoyl-[acp]. Hexadecanoyl-[acp] + NAD+ <=> trans-Hexadec-2-enoyl-[acp] + NADH + H+ (R04969, EC 1.3.1.9). Catalysed by enoyl-[acyl-carrier protein] reductase I: fabI. Alternatively: Hexadecanoyl-[acp] + NADP+ <=> trans-Hexadec-2-enoyl-[acp] + NADPH + H+ (R04970, EC 1.3.1.10). Catalysed by enoyl-[acyl-carrier protein] reductase I: fabI.

## Further reactions
3-Oxohexanoyl-CoA <=> Butanoyl-CoA + Acetyl-CoA. Acetyl-CoA + Butanoyl-CoA <=> CoA + 3-Oxohexanoyl-CoA (R01177, EC 2.3.1.9). Catalysed by acetyl-CoA C-acetyltransferase: DCC85_15270.
Acetoacetyl-CoA <=> Acetyl-CoA. 2 Acetyl-CoA <=> CoA + Acetoacetyl-CoA (R00238, EC 2.3.1.9). Catalysed by acetyl-CoA C-acetyltransferase: DCC85_15270.
Acetyl-CoA => Malonyl-CoA. ATP + Acetyl-CoA + HCO3- <=> ADP + Orthophosphate + Malonyl-CoA (R00742, EC 6.4.1.2). Catalysed by acetyl-CoA carboxylase, biotin carboxylase subunit: accC (DCC85_13270); acetyl-CoA carboxylase carboxyl transferase subunit beta: DCC85_07420; acetyl-CoA carboxylase biotin carboxyl carrier protein: accB (DCC85_13275).
Malonyl-CoA => Malonyl-[acyl-carrier protein]. Malonyl-CoA + Acyl-carrier protein <=> CoA + Malonyl-[acyl-carrier protein] (R01626, EC 2.3.1.39). Catalysed by [acyl-carrier-protein] S-malonyltransferase: fabD (DCC85_08520).
Hexadecanoyl-[acp] => 3-Oxostearoyl-[acp]. Hexadecanoyl-[acp] + Malonyl-[acyl-carrier protein] <=> 3-Oxostearoyl-[acp] + Acyl-carrier protein + CO2 (R07762, EC 2.3.1.179). Catalysed by 3-oxoacyl-[acyl-carrier-protein] synthase II: fabF.
3-Oxostearoyl-[acp] => (3R)-3-Hydroxyoctadecanoyl-[acyl-carrier protein]. 3-Oxostearoyl-[acp] + NADPH + H+ <=> (3R)-3-Hydroxyoctadecanoyl-[acyl-carrier protein] + NADP+ (R07763, EC 1.1.1.100). Catalysed by 3-oxoacyl-[acyl-carrier protein] reductase: DCC85_04300.
(3R)-3-Hydroxyoctadecanoyl-[acyl-carrier protein] => (2E)-Octadecenoyl-[acp]. (3R)-3-Hydroxyoctadecanoyl-[acyl-carrier protein] <=> (2E)-Octadecenoyl-[acp] + H2O (R07764, EC 2.3.1.-, 4.2.1.-). Catalysed by 3-hydroxyacyl-[acyl-carrier-protein] dehydratase: fabZ.
(2E)-Octadecenoyl-[acp] => Octadecanoyl-[acyl-carrier protein]. (2E)-Octadecenoyl-[acp] + NADH + H+ <=> Octadecanoyl-[acyl-carrier protein] + NAD+ (R07765, EC 1.3.1.9). Catalysed by enoyl-[acyl-carrier protein] reductase I: fabI.

## Modules complete in this genome
Fatty acid biosynthesis, elongation (M00083)
